Cardiolipin Biosynthesis CL(16:0/20:5(5Z,8Z,11Z,14Z,17Z)/16:1(9Z)/20:5(5Z,8Z,11Z,14Z,17Z)) (SMP0207585)

Organism: Homo sapiens
Category: Metabolic

Description
Cardiolipin (CL) is an important component of the inner mitochondrial membrane where it constitutes about 20% of the total lipid composition. It is essential for the optimal function of numerous enzymes that are involved in mitochondrial energy metabolism (Wikipedia). Cardiolipin biosynthesis occurs mainly in the mitochondria, but there also exists an alternative synthesis route for CDP-diacylglycerol that takes place in the endoplasmic reticulum. This second route may supplement this pathway. All membrane-localized enzymes are coloured dark green in the image. First, dihydroxyacetone phosphate (or glycerone phosphate) from glycolysis is used by the cytosolic enzyme glycerol-3-phosphate dehydrogenase [NAD(+)] to synthesize sn-glycerol 3-phosphate. Second, the mitochondrial outer membrane enzyme glycerol-3-phosphate acyltransferase esterifies an acyl-group to the sn-1 position of sn-glycerol 3-phosphate to form 1-acyl-sn-glycerol 3-phosphate (lysophosphatidic acid or LPA). Third, the enzyme 1-acyl-sn-glycerol-3-phosphate acyltransferase converts LPA into phosphatidic acid (PA or 1,2-diacyl-sn-glycerol 3-phosphate) by esterifying an acyl-group to the sn-2 position of the glycerol backbone. PA is then transferred to the inner mitochondrial membrane to continue cardiolipin synthesis. Fourth, magnesium-dependent phosphatidate cytidylyltransferase catalyzes the conversion of PA into CDP-diacylglycerol. Fifth, CDP-diacylglycerol--glycerol-3-phosphate 3-phosphatidyltransferase synthesizes phosphatidylglycerophosphate (PGP). Sixth, phosphatidylglycerophosphatase and protein-tyrosine phosphatase dephosphorylates PGP to form phosphatidylglycerol (PG). Last, cardiolipin synthase catalyzes the synthesis of cardiolipin by transferring a phosphatidyl group from a second CDP-diacylglycerol to PG. It requires a divalent metal cation cofactor.

Reactions among these elements
1. Dihydroxyacetone phosphate + NADH => Glycerol 3-phosphate + NAD; enzyme: Glycerol-3-phosphate dehydrogenase [NAD(+)], cytoplasmic (GPD1)
2. CDP-DG(16:0/20:5(5Z,8Z,11Z,14Z,17Z)) + Glycerol 3-phosphate => PGP(16:0/20:5(5Z,8Z,11Z,14Z,17Z)) + Cytidine monophosphate; enzyme: CDP-diacylglycerol--glycerol-3-phosphate 3-phosphatidyltransferase, mitochondrial
3. LysoPA(16:0/0:0) + Eicosapentaenoyl-CoA => Coenzyme A + PA(16:0/20:5(5Z,8Z,11Z,14Z,17Z)); enzyme: 1-Acyl-sn-glycerol-3-phosphate acyltransferase epsilon

Proteins
Glycerol-3-phosphate dehydrogenase [NAD(+)], cytoplasmic (GPD1, P21695); 1-Acyl-sn-glycerol-3-phosphate acyltransferase epsilon (AGPAT5, Q9NUQ2); Phosphatidate cytidylyltransferase 2 (CDS2, O95674); CDP-diacylglycerol--glycerol-3-phosphate 3-phosphatidyltransferase, mitochondrial (PGS1, Q32NB8); Phosphatidylglycerophosphatase and protein-tyrosine phosphatase 1 (PTPMT1, Q8WUK0); Cardiolipin synthase (CRLS1, Q9UJA2); Glycerol-3-phosphate acyltransferase

Genes in the diagram
GPAM

Metabolites
CDP-DG(16:0/20:5(5Z,8Z,11Z,14Z,17Z)); CDP-DG(16:1(9Z)/20:5(5Z,8Z,11Z,14Z,17Z)); Coenzyme A; Cytidine monophosphate; Cytidine triphosphate; Dihydroxyacetone phosphate; Eicosapentaenoyl-CoA; Glycerol 3-phosphate; Hydrogen Ion; LysoPA(16:0/0:0); NAD; NADH; PA(16:0/20:5(5Z,8Z,11Z,14Z,17Z)); PG(16:0/16:0); PGP(16:0/20:5(5Z,8Z,11Z,14Z,17Z)); Phosphate; Pyrophosphate; Water

References
PMID 16678169, PMID 21173190, PMID 22409430, PMID 16460752, PMID 24549054, PMID 7772607, PMID 14702039, PMID 17974005